AGORA2 Escherichia coli ATCC 8739: Methane metabolism
Organism: Escherichia coli ATCC 8739
5 reactions and 8 genes.

reaction | equation | compartment | EC | gene rule | PMID
6-phospho-3-hexuloisomerase | D-arabino-6-Phospho-hex-3-ulose <=> D-Fructose 6-phosphate | cytosol | 5.3.1.27 | (WP_000116013.1 or ECOLC_RS08810) or (WP_001149592.1 or ECOLC_RS00775) | -
alpha,beta-Dihydroxyethyl-TPP:formaldehyde glycolaldehydetransferase | alpha,beta-Dihydroxyethyl-ThDP + formaldehyde <=> glycerone + H+ + Thiamine diphosphate | cytosol | - | WP_000006806.1 | -
D-Xylulose-5-phosphate:formaldehyde glycolaldehydetransferase | formaldehyde + D-xylulose 5-phosphate(2-) <=> glycerone + Glyceraldehyde 3-phosphate | cytosol | - | WP_000006806.1 | -
formaldehyde dehydrogenase | hydroxymethylglutathione + NAD+ <=> S-formylglutathionate(1-) + H+ + NADH | cytosol | 1.1.1, 1.1.1.284 | WP_000842102.1 or ECOLC_RS17565 | -
S-(hydroxymethyl)glutathione:NADP+ oxidoreductase | S-(hydroxymethyl)glutathione(1-) + NADP+ <=> S-formylglutathionate(1-) + H+ + NADPH | cytosol | 1.1.1.284 | WP_000646173.1 or (WP_000842102.1 or ECOLC_RS17565) | -

Genes: WP_000116013.1, ECOLC_RS08810, WP_001149592.1, ECOLC_RS00775, WP_000006806.1, WP_000842102.1, ECOLC_RS17565, WP_000646173.1